A KEGG organism pathway
Organism: Blautia producta (Prokaryotes > Bacteria > Clostridia > Blautia)
The steps and any description are KEGG's general ones. This genome's genes are matched to them by orthology.

Reactions:
* L-Tyrosine <=> 3-(4-Hydroxyphenyl)pyruvate. L-Tyrosine + 2-Oxoglutarate <=> 3-(4-Hydroxyphenyl)pyruvate + L-Glutamate (R00734, EC 2.6.1.1, 2.6.1.9). Catalysed by histidinol-phosphate aminotransferase: hisC2 (PMF13cell1_01210); aspartate aminotransferase: aspC (PMF13cell1_00807).
* Prephenate => 3-(4-Hydroxyphenyl)pyruvate. Prephenate + NAD+ <=> 3-(4-Hydroxyphenyl)pyruvate + CO2 + NADH + H+ (R01728, EC 1.3.1.12). Catalysed by prephenate dehydrogenase: tyrA_2 (PMF13cell1_03709).

Name of this pathway: Novobiocin biosynthesis - Blautia producta
KEGG pathway bpro00401
Class: Metabolism > Biosynthesis of other secondary metabolites
